Pentose phosphate pathway in an organism or community that the file does not name
Subsystem of GCF_001718695.1 (allons42/eBiota), a genome-scale metabolic model of an organism or community that the file does not name. It holds 13 reactions and 12 genes.
The model file names no subsystems; reactions are grouped by the subsystem or pathway that their identifiers have in BiGG, VMH, KEGG or MetaCyc, so a group may be only a fragment of its pathway.

1. Sedoheptulose 1,7-bisphosphate D-glyceraldehyde-3-phosphate-lyase, EC 4.1.2.13
   Sedoheptulose 1,7-bisphosphate <=> Dihydroxyacetone phosphate + D-Erythrose 4-phosphate  (cytosol)
   Genes: WP_010090809.1

2. Transaldolase, EC 2.2.1.2
   Glyceraldehyde 3-phosphate + Sedoheptulose 7-phosphate <=> D-Erythrose 4-phosphate + D-Fructose 6-phosphate  (cytosol)
   Genes: WP_060232046.1

3. Transketolase, EC 2.2.1.1
   D-Erythrose 4-phosphate + D-Xylulose 5-phosphate <=> D-Fructose 6-phosphate + Glyceraldehyde 3-phosphate  (cytosol)
   Genes: WP_029226405.1

4. Transketolase, EC 2.2.1.1
   Alpha-D-Ribose 5-phosphate + D-Xylulose 5-phosphate <=> Glyceraldehyde 3-phosphate + Sedoheptulose 7-phosphate  (cytosol)
   Genes: WP_029226405.1

5. Glucose 6-phosphate dehydrogenase, EC 1.1.1.49
   D-Glucose 6-phosphate + NADP+ <=> 6-phospho-D-glucono-1,5-lactone + H+ + NADPH  (cytosol)
   Genes: WP_060234360.1 or WP_069238979.1

6. 6-phosphogluconolactonase, EC 3.1.1.31
   6-phospho-D-glucono-1,5-lactone + H2O => 6-Phospho-D-gluconate + H+  (cytosol)
   Genes: WP_069238636.1

7. 6-phosphogluconate dehydratase, EC 4.2.1.12
   6-Phospho-D-gluconate => 2-Dehydro-3-deoxy-D-gluconate 6-phosphate + H2O  (cytosol)
   Genes: WP_060236255.1

8. 2-dehydro-3-deoxy-phosphogluconate aldolase, EC 4.1.2.55
   2-Dehydro-3-deoxy-D-gluconate 6-phosphate => Glyceraldehyde 3-phosphate + Pyruvate  (cytosol)
   Genes: WP_010091337.1

9. Phosphogluconate dehydrogenase, EC 1.1.1.44
   6-Phospho-D-gluconate + NADP+ => CO2 + NADPH + D-Ribulose 5-phosphate  (cytosol)
   Genes: WP_060233929.1

10. Ribulose 5-phosphate 3-epimerase, EC 5.1.3.1
   D-Ribulose 5-phosphate <=> D-Xylulose 5-phosphate  (cytosol)
   Genes: WP_060232611.1

11. Ribose-5-phosphate isomerase, EC 5.3.1.6
   Alpha-D-Ribose 5-phosphate <=> D-Ribulose 5-phosphate  (cytosol)
   Genes: WP_010092493.1

12. Glucose 6 phosphate isomerase, EC 5.3.1.9
   D-Glucose 6-phosphate <=> Beta D glucose 6 phosphate  (cytosol)
   Genes: WP_060234973.1

13. Beta-D-Glucose-6-phosphate NADP+ 1-oxoreductase, EC 1.1.1.49
   NADP+ + Beta D glucose 6 phosphate => 6-phospho-D-glucono-1,5-lactone + H+ + NADPH  (cytosol)
   Genes: WP_060234360.1 or WP_069238979.1

Genes: WP_010091337.1, WP_060236255.1, WP_010090809.1, WP_060234360.1, WP_069238979.1, WP_060234973.1, WP_060233929.1, WP_069238636.1, WP_060232611.1, WP_010092493.1, WP_060232046.1, WP_029226405.1